Transport, Inner Membrane in Achromobacter xylosoxidans (part 2 of 2)
Subsystem of Achromobacter xylosoxidans GCA_002083165.2 (cristalzucsd/Achromobacter_xylosoxidans), a genome-scale metabolic model of Achromobacter xylosoxidans. It holds 259 reactions and 214 genes.
The model file names no subsystems; reactions are grouped by the subsystem or pathway that their identifiers have in BiGG, VMH, KEGG or MetaCyc, so a group may be only a fragment of its pathway.

136. 2-Acyl-sn-glycero-3-phosphoethanolamine (n-C18:1) transporter via facilitated diffusion (periplasm) (2AGPE181tipp)
   2-Acyl-sn-glycero-3-phosphoethanolamine (n-C18:1) [periplasm] => 2-Acyl-sn-glycero-3-phosphoethanolamine (n-C18:1) [cytoplasm]
   Genes: G_PNL98899__46__1
   MetaNetX MNXR94756

137. 2-Acyl-sn-glycero-3-phosphoglycerol (n-C12:0) transporter via facilitated diffusion (periplasm) (2AGPG120tipp)
   2-Acyl-sn-glycero-3-phosphoglycerol (n-C12:0) [periplasm] => 2-Acyl-sn-glycero-3-phosphoglycerol (n-C12:0) [cytoplasm]
   Genes: G_PNL98899__46__1
   MetaNetX MNXR94764

138. 2-Acyl-sn-glycero-3-phosphatidate (n-C18:1) transporter via facilitated diffusion (periplasm) (2AGPA181tipp)
   2-octadec-11-enoyl-sn-glycerol 3-phosphate [periplasm] => 2-octadec-11-enoyl-sn-glycerol 3-phosphate [cytoplasm]
   Genes: G_PNL98899__46__1
   MetaNetX MNXR94749

139. 2-Acyl-sn-glycero-3-phosphatidate (n-C16:1) transporter via facilitated diffusion (periplasm) (2AGPA161tipp)
   2-hexadec-9-enoyl-sn-glycerol 3-phosphate [periplasm] => 2-hexadec-9-enoyl-sn-glycerol 3-phosphate [cytoplasm]
   Genes: G_PNL98899__46__1
   MetaNetX MNXR94747

140. 2-Acyl-sn-glycero-3-phosphoethanolamine (n-C16:1) transporter via facilitated diffusion (periplasm) (2AGPE161tipp)
   2-Acyl-sn-glycero-3-phosphoethanolamine (n-C16:1) [periplasm] => 2-Acyl-sn-glycero-3-phosphoethanolamine (n-C16:1) [cytoplasm]
   Genes: G_PNL98899__46__1
   MetaNetX MNXR94754

141. 2-Acyl-sn-glycero-3-phosphoethanolamine (n-C14:1) transporter via facilitated diffusion (periplasm) (2AGPE141tipp)
   2-Acyl-sn-glycero-3-phosphoethanolamine (n-C14:1) [periplasm] => 2-Acyl-sn-glycero-3-phosphoethanolamine (n-C14:1) [cytoplasm]
   Genes: G_PNL98899__46__1
   MetaNetX MNXR94752

142. 2-Acyl-sn-glycero-3-phosphoethanolamine (n-C18:0) transporter via facilitated diffusion (periplasm) (2AGPE180tipp)
   2-Acyl-sn-glycero-3-phosphoethanolamine (n-C18:0) [periplasm] => 2-Acyl-sn-glycero-3-phosphoethanolamine (n-C18:0) [cytoplasm]
   Genes: G_PNL98899__46__1
   MetaNetX MNXR94755

143. 2-Acyl-sn-glycero-3-phosphoethanolamine (n-C16:0) transporter via facilitated diffusion (periplasm) (2AGPE160tipp)
   2-Acyl-sn-glycero-3-phosphoethanolamine (n-C16:0) [periplasm] => 2-Acyl-sn-glycero-3-phosphoethanolamine (n-C16:0) [cytoplasm]
   Genes: G_PNL98899__46__1
   MetaNetX MNXR94753

144. 2-Acyl-sn-glycero-3-phosphoethanolamine (n-C14:0) transporter via facilitated diffusion (periplasm) (2AGPE140tipp)
   2-Acyl-sn-glycero-3-phosphoethanolamine (n-C14:0) [periplasm] => 2-Acyl-sn-glycero-3-phosphoethanolamine (n-C14:0) [cytoplasm]
   Genes: G_PNL98899__46__1
   MetaNetX MNXR94751

145. 2-Acyl-sn-glycero-3-phosphoglycerol (n-C16:0) transporter via facilitated diffusion (periplasm) (2AGPG160tipp)
   2-Acyl-sn-glycero-3-phosphoglycerol (n-C16:0) [periplasm] => 2-Acyl-sn-glycero-3-phosphoglycerol (n-C16:0) [cytoplasm]
   Genes: G_PNL98899__46__1
   MetaNetX MNXR94767

146. 2-Acyl-sn-glycero-3-phosphoglycerol (n-C14:0) transporter via facilitated diffusion (periplasm) (2AGPG140tipp)
   2-Acyl-sn-glycero-3-phosphoglycerol (n-C14:0) [periplasm] => 2-Acyl-sn-glycero-3-phosphoglycerol (n-C14:0) [cytoplasm]
   Genes: G_PNL98899__46__1
   MetaNetX MNXR94765

147. 2-Acyl-sn-glycero-3-phosphoglycerol (n-C18:1) transporter via facilitated diffusion (periplasm) (2AGPG181tipp)
   2-Acyl-sn-glycero-3-phosphoglycerol (n-C18:1) [periplasm] => 2-Acyl-sn-glycero-3-phosphoglycerol (n-C18:1) [cytoplasm]
   Genes: G_PNL98899__46__1
   MetaNetX MNXR94770

148. 2-Acyl-sn-glycero-3-phosphoglycerol (n-C16:1) transporter via facilitated diffusion (periplasm) (2AGPG161tipp)
   2-Acyl-sn-glycero-3-phosphoglycerol (n-C16:1) [periplasm] => 2-Acyl-sn-glycero-3-phosphoglycerol (n-C16:1) [cytoplasm]
   Genes: G_PNL98899__46__1
   MetaNetX MNXR94768

149. 2-Acyl-sn-glycero-3-phosphoglycerol (n-C14:1) transporter via facilitated diffusion (periplasm) (2AGPG141tipp)
   2-Acyl-sn-glycero-3-phosphoglycerol (n-C14:1) [periplasm] => 2-Acyl-sn-glycero-3-phosphoglycerol (n-C14:1) [cytoplasm]
   Genes: G_PNL98899__46__1
   MetaNetX MNXR94766

150. 2-Acyl-sn-glycero-3-phosphoglycerol (n-C18:0) transporter via facilitated diffusion (periplasm) (2AGPG180tipp)
   2-Acyl-sn-glycero-3-phosphoglycerol (n-C18:0) [periplasm] => 2-Acyl-sn-glycero-3-phosphoglycerol (n-C18:0) [cytoplasm]
   Genes: G_PNL98899__46__1
   MetaNetX MNXR94769

151. 2-Acyl-sn-glycero-3-phosphatidate (n-C12:0) transporter via facilitated diffusion (periplasm) (2AGPA120tipp)
   2-dodecanoyl-sn-glycerol 3-phosphate [periplasm] => 2-dodecanoyl-sn-glycerol 3-phosphate [cytoplasm]
   Genes: G_PNL98899__46__1
   MetaNetX MNXR94743

152. 2-Acyl-sn-glycero-3-phosphoethanolamine (n-C12:0) transporter via facilitated diffusion (periplasm) (2AGPE120tipp)
   2-Acyl-sn-glycero-3-phosphoethanolamine (n-C12:0) [periplasm] => 2-Acyl-sn-glycero-3-phosphoethanolamine (n-C12:0) [cytoplasm]
   Genes: G_PNL98899__46__1
   MetaNetX MNXR94750

153. Manganese (Mn+2) transport in via proton symport (periplasm) (MNt2pp)
   H+ [periplasm] + Manganese [periplasm] => H+ [cytoplasm] + Manganese [cytoplasm]
   Genes: G_PNL99649__46__1
   Rhea 29007, 29010; MetaNetX MNXR101681

154. Xanthosine transport via proton symport (periplasm) (XTSNt2rpp)
   H+ [periplasm] + Xanthosine [periplasm] <=> H+ [cytoplasm] + Xanthosine [cytoplasm]
   Genes: G_PNL94618__46__1
   Rhea 28940, 28942; MetaNetX MNXR105246

155. L-galactonate transport via proton symport (periplasm) (GALCTNLt2pp)
   H+ [periplasm] + L-Galactonate [periplasm] => H+ [cytoplasm] + L-Galactonate [cytoplasm]
   Genes: G_PNL95216__46__1
   Rhea 28823, 28824; MetaNetX MNXR99958

156. D-galactonate transport via proton symport (periplasm) (GALCTNt2pp)
   H+ [periplasm] + D-Galactonate [periplasm] => H+ [cytoplasm] + D-Galactonate [cytoplasm]
   Genes: G_PNL95216__46__1
   Rhea 29836, 29838; MetaNetX MNXR99960

157. D-glucarate transport via proton symport, reversible (periplasm) (GLCRt2rpp)
   H+ [periplasm] + D-Glucarate [periplasm] <=> H+ [cytoplasm] + D-Glucarate [cytoplasm]
   Genes: G_PNL95216__46__1
   MetaNetX MNXR100221

158. D-glycerate transport via proton symport, reversible (periplasm) (GLYCAt2rpp)
   H+ [periplasm] + (R)-Glycerate [periplasm] <=> H+ [cytoplasm] + (R)-Glycerate [cytoplasm]
   Genes: G_PNL95216__46__1 or G_PNL95216__46__1
   MetaNetX MNXR100322

159. D-galactarte transport via proton symport, reversible (periplasm) (GALCTt2rpp)
   H+ [periplasm] + D-Galactarate [periplasm] <=> H+ [cytoplasm] + D-Galactarate [cytoplasm]
   Genes: G_PNL95216__46__1
   MetaNetX MNXR99962

160. L-xylulose transport in via proton symport (periplasm) (XYLUt2pp)
   H+ [periplasm] + L-Xylulose [periplasm] => H+ [cytoplasm] + L-Xylulose [cytoplasm]
   Genes: G_PNL95361__46__1 and G_PNL98203__46__1 and G_PNL98204__46__1
   MetaNetX MNXR138930

161. Thiol:disulfide reductase (DsbC) (TDSR1)
   Fused thiol:disulfide interchange protein (reduced) [cytoplasm] + Protein disulfide isomerase II (oxidized) [periplasm] => Fused thiol:disulfide interchange protein (oxidized) [cytoplasm] + Protein disulfide isomerase II (reduced) [periplasm]
   Genes: G_PNL94304__46__1
   MetaNetX MNXR104764

162. L-ascorbate transport via PEP:Pyr PTS (periplasm) (ASCBptspp)
   Phosphoenolpyruvate [cytoplasm] + L-Ascorbate [periplasm] => L-ascorbate-6-phosphate [cytoplasm] + Pyruvate [cytoplasm]
   Genes: G_PNL99806__46__1
   MetaNetX MNXR138069

163. D-fructose transport via PEP:Pyr PTS (periplasm) (FRUptspp)
   Phosphoenolpyruvate [cytoplasm] + D-Fructose [periplasm] => D-Fructose 1-phosphate [cytoplasm] + Pyruvate [cytoplasm]
   Genes: G_PNL99806__46__1 and G_PNL98180__46__1
   MetaNetX MNXR99661

164. 2-O-alpha-mannosyl-D-glycerate transport via PEP:Pyr PTS (periplasm) (MANGLYCptspp)
   Phosphoenolpyruvate [cytoplasm] + 2(alpha-D-Mannosyl)-D-glycerate [periplasm] => 2(alpha-D-Mannosyl-6-phosphate)-D-glycerate [cytoplasm] + Pyruvate [cytoplasm]
   Genes: G_PNL94949__46__1 and G_PNL99806__46__1
   MetaNetX MNXR101394

165. Mannitol transport via PEP:Pyr PTS (periplasm) (MNLptspp)
   Phosphoenolpyruvate [cytoplasm] + D-Mannitol [periplasm] => D-Mannitol 1-phosphate [cytoplasm] + Pyruvate [cytoplasm]
   Genes: G_PNL99806__46__1
   MetaNetX MNXR101677

166. D-glucose transport via PEP:Pyr PTS (periplasm) (GLCptspp)
   Phosphoenolpyruvate [cytoplasm] + D-Glucose [periplasm] => D-Glucose 6-phosphate [cytoplasm] + Pyruvate [cytoplasm]
   Genes: G_PNL99806__46__1
   MetaNetX MNXR100237

167. N-acetylmuramate transport via PEP:Pyr PTS (periplasm) (ACMUMptspp)
   Phosphoenolpyruvate [cytoplasm] + N-Acetylmuramate [periplasm] => N-acetylmuramate 6-phosphate [cytoplasm] + Pyruvate [cytoplasm]
   Genes: G_PNL99806__46__1
   MetaNetX MNXR95278

168. D-mannose transport via PEP:Pyr PTS (periplasm) (MANptspp)
   D-Mannose [periplasm] + Phosphoenolpyruvate [cytoplasm] => D-Mannose 6-phosphate [cytoplasm] + Pyruvate [cytoplasm]
   Genes: G_PNL99806__46__1
   MetaNetX MNXR101401

169. Maltose transport via PEP:Pyr PTS (periplasm) (MALTptspp)
   Maltose [periplasm] + Phosphoenolpyruvate [cytoplasm] => Maltose 6'-phosphate [cytoplasm] + Pyruvate [cytoplasm]
   Genes: G_PNL99806__46__1
   MetaNetX MNXR101363

170. Fructose transport via PEP:Pyr PTS (f6p generating) (periplasm) (FRUpts2pp)
   Phosphoenolpyruvate [cytoplasm] + D-Fructose [periplasm] => D-Fructose 6-phosphate [cytoplasm] + Pyruvate [cytoplasm]
   Genes: G_PNL99806__46__1
   MetaNetX MNXR99662

171. D-glucosamine transport via PEP:Pyr PTS (periplasm) (GAMptspp)
   Phosphoenolpyruvate [cytoplasm] + D-Glucosamine [periplasm] => D-Glucosamine 6-phosphate [cytoplasm] + Pyruvate [cytoplasm]
   Genes: G_PNL99806__46__1
   MetaNetX MNXR100034

172. 2-Deoxy-D-glucose transport via PEP:Pyr PTS (periplasm) (2DGLCptspp)
   Phosphoenolpyruvate [cytoplasm] + 2 Deoxy D glucose [periplasm] => 2 Deoxy D glucose 6 phosphate [cytoplasm] + Pyruvate [cytoplasm]
   Genes: G_PNL99806__46__1

173. Arbutin transport via PEP:Pyr PTS (periplasm) (ARBTptspp)
   Phosphoenolpyruvate [cytoplasm] + Arbutin [periplasm] => Arbutin 6-phosphate [cytoplasm] + Pyruvate [cytoplasm]
   Genes: G_PNL99806__46__1
   Rhea 34944, 34945; MetaNetX MNXR95932

174. 1,4-alpha-D-glucan transport via ABC system (periplasm) (14GLUCANabcpp)
   1,4-alpha-D-glucan [periplasm] + ATP [cytoplasm] + H2O [cytoplasm] => H+ [cytoplasm] + ADP [cytoplasm] + Phosphate [cytoplasm] + 1,4-alpha-D-glucan [cytoplasm]
   Genes: G_PNL97556__46__1 and G_PNL97554__46__1
   MetaNetX MNXR94693

175. Sn-Glycerol 3-phosphate transport via ABC system (periplasm) (GLYC3Pabcpp), EC 3.6.3.20
   ATP [cytoplasm] + H2O [cytoplasm] + Glycerol 3-phosphate [periplasm] => H+ [cytoplasm] + Glycerol 3-phosphate [cytoplasm] + ADP [cytoplasm] + Phosphate [cytoplasm]
   Genes: G_PNL97553__46__1 and G_PNL97556__46__1 and G_PNL97555__46__1 and G_PNL97554__46__1
   Rhea 21669, 21670; MetaNetX MNXR100320

176. Sn-glycerol-3-phosphoglycerol transport via ABC system (periplasm) (G3PGabcpp)
   ATP [cytoplasm] + H2O [cytoplasm] + Glycerophosphoglycerol [periplasm] => Glycerophosphoglycerol [cytoplasm] + H+ [cytoplasm] + ADP [cytoplasm] + Phosphate [cytoplasm]
   Genes: G_PNL97553__46__1 and G_PNL97556__46__1 and G_PNL97555__46__1 and G_PNL97554__46__1
   MetaNetX MNXR99885

177. Sn-glycerol-3-phosphoethanolamine transport via ABC system (periplasm) (G3PIabcpp)
   ATP [cytoplasm] + H2O [cytoplasm] + Sn-Glycero-3-phospho-1-inositol [periplasm] => H+ [cytoplasm] + ADP [cytoplasm] + Phosphate [cytoplasm] + Sn-Glycero-3-phospho-1-inositol [cytoplasm]
   Genes: G_PNL97553__46__1 and G_PNL97556__46__1 and G_PNL97555__46__1 and G_PNL97554__46__1
   MetaNetX MNXR99887

178. Sn-glycerol-3-phosphoserine transport via ABC system (periplasm) (G3PSabcpp)
   ATP [cytoplasm] + H2O [cytoplasm] + Glycerophosphoserine [periplasm] => Glycerophosphoserine [cytoplasm] + H+ [cytoplasm] + ADP [cytoplasm] + Phosphate [cytoplasm]
   Genes: G_PNL97553__46__1 and G_PNL97556__46__1 and G_PNL97555__46__1 and G_PNL97554__46__1
   MetaNetX MNXR99892

179. Sn-Glycerol 2-phosphate transport via ABC system (periplasm) (GLYC2Pabcpp)
   ATP [cytoplasm] + Glycerol 2-phosphate [periplasm] + H2O [cytoplasm] => H+ [cytoplasm] + ADP [cytoplasm] + Phosphate [cytoplasm] + Glycerol 2-phosphate [cytoplasm]
   Genes: G_PNL97553__46__1 and G_PNL97556__46__1 and G_PNL97555__46__1 and G_PNL97554__46__1
   Rhea 34761, 34759; MetaNetX MNXR100318

180. Transport of poly-?-1,6-N-acetyl-D-glucosamine (poly-?-1,6-N-acetyl-D-glucosamine synthase) (PUACGAMtr)
   Poly-?-1,6-N-acetyl-D-glucosamine [cytoplasm] => Poly-?-1,6-N-acetyl-D-glucosamine [periplasm]
   Genes: G_PNL98130__46__1

181. Sulfoacetate transport via ABC system (periplasm) (SULFACabcpp)
   ATP [cytoplasm] + Sulfoacetate [periplasm] + H2O [cytoplasm] => H+ [cytoplasm] + Sulfoacetate [cytoplasm] + ADP [cytoplasm] + Phosphate [cytoplasm]
   Genes: (G_PNL94339__46__1 and G_PNL94344__46__1 and G_PNL94346__46__1) or G_PNL99727__46__1 or G_PNL99726__46__1
   MetaNetX MNXR104645

182. Methanesulfonate transport via ABC system (periplasm) (MSO3abcpp)
   ATP [cytoplasm] + H2O [cytoplasm] + Methanesulfonate [periplasm] => H+ [cytoplasm] + ADP [cytoplasm] + Phosphate [cytoplasm] + Methanesulfonate [cytoplasm]
   Genes: (G_PNL94339__46__1 and G_PNL94344__46__1 and G_PNL94346__46__1) or G_PNL99726__46__1 or G_PNL99727__46__1
   MetaNetX MNXR101741

183. Shikimate transport in via proton symport (periplasm) (SKMt2pp)
   H+ [periplasm] + Shikimate [periplasm] => H+ [cytoplasm] + Shikimate [cytoplasm]
   Genes: G_PNL97971__46__1
   Rhea 28973, 28972; MetaNetX MNXR104393

184. Aerobactin transport via ABC system (periplasm) (ARBTNabcpp)
   ATP [cytoplasm] + Aerobactin [periplasm] + H2O [cytoplasm] => H+ [cytoplasm] + ADP [cytoplasm] + Phosphate [cytoplasm] + Aerobactin [cytoplasm]
   Genes: G_PNL95640__46__1 or G_PNL97324__46__1
   MetaNetX MNXR95927

185. D-xylose transport via ABC system (periplasm) (XYLabcpp)
   ATP [cytoplasm] + D-Xylose [periplasm] + H2O [cytoplasm] => H+ [cytoplasm] + ADP [cytoplasm] + Phosphate [cytoplasm] + D-Xylose [cytoplasm]
   Genes: G_PNL96004__46__1 and G_PNL96003__46__1 and G_PNL96002__46__1
   Rhea 29902, 29900; MetaNetX MNXR105268

186. D-allose transport via ABC system (periplasm) (ALLabcpp)
   D-Allose [periplasm] + ATP [cytoplasm] + H2O [cytoplasm] => H+ [cytoplasm] + D-Allose [cytoplasm] + ADP [cytoplasm] + Phosphate [cytoplasm]
   Genes: G_PNL96003__46__1
   MetaNetX MNXR95775

187. D-ribose transport via ABC system (periplasm) (RIBabcpp), EC 3.6.3.17
   ATP [cytoplasm] + D-Ribose [periplasm] + H2O [cytoplasm] => H+ [cytoplasm] + D-Ribose [cytoplasm] + ADP [cytoplasm] + Phosphate [cytoplasm]
   Genes: G_PNL96002__46__1 and G_PNL96003__46__1
   Rhea 29904, 29905; MetaNetX MNXR104034

188. D-galactose transport via ABC system (periplasm) (GALabcpp), EC 3.6.3.17
   D-Galactose [periplasm] + ATP [cytoplasm] + H2O [cytoplasm] => H+ [cytoplasm] + ADP [cytoplasm] + Phosphate [cytoplasm] + D-Galactose [cytoplasm]
   Genes: G_PNL96002__46__1 and G_PNL96003__46__1
   MetaNetX MNXR100023

189. Arsenite efflux via ATP hydrolysis (periplasm) (ASO3t8pp), EC 3.6.3.16
   Arsenite [cytoplasm] + ATP [cytoplasm] + H2O [cytoplasm] => H+ [cytoplasm] + ADP [cytoplasm] + Phosphate [cytoplasm] + Arsenite [periplasm]
   Genes: G_PNL96100__46__1
   Rhea 11351, 11348; MetaNetX MNXR96072

190. D-glucose transport via ABC system (periplasm) (GLCabcpp), EC 3.6.3.17
   ATP [cytoplasm] + H2O [cytoplasm] + D-Glucose [periplasm] => H+ [cytoplasm] + ADP [cytoplasm] + Phosphate [cytoplasm] + D-Glucose [cytoplasm]
   Genes: G_PNL96003__46__1 and G_PNL96002__46__1
   MetaNetX MNXR100236

191. Autoinducer-2 ABC transporter (AI2abcpp)
   (2R,4S)-2-methyl-2,3,3,4-tetrahydroxytetrahydrofuran [periplasm] + ATP [cytoplasm] + H2O [cytoplasm] => H+ [cytoplasm] + (2R,4S)-2-methyl-2,3,3,4-tetrahydroxytetrahydrofuran [cytoplasm] + ADP [cytoplasm] + Phosphate [cytoplasm]
   Genes: G_PNL96003__46__1

192. Cyanate transport via proton symport (periplasm) (CYNTt2pp)
   H+ [periplasm] + Cyanate [periplasm] => H+ [cytoplasm] + Cyanate [cytoplasm]
   Genes: G_PNL99554__46__1
   Rhea 29233, 29232; MetaNetX MNXR96962

193. Cellobiose transport via PEPPyr PTS (CELBpts)
   Phosphoenolpyruvate [cytoplasm] + Cellobiose [extracellular] => 6-Phospho-beta-D-glucosyl-(1,4)-D-glucose [cytoplasm] + Pyruvate [cytoplasm]
   Genes: G_PNL99806__46__1 and G_PNL95568__46__1
   MetaNetX MNXR96586

194. Chitobiose transport via PEP:Pyr PTS (periplasm) (CHTBSptspp)
   N,N'-diacetylchitobiose [periplasm] + Phosphoenolpyruvate [cytoplasm] => Diacetylchitobiose-6-phosphate [cytoplasm] + Pyruvate [cytoplasm]
   Genes: G_PNL99806__46__1 and G_PNL95568__46__1
   MetaNetX MNXR138170

195. Allantoin transport in via proton symport (periplasm) (ALLTNt2rpp)
   H+ [periplasm] + Allantoin [periplasm] <=> H+ [cytoplasm] + Allantoin [cytoplasm]
   Genes: G_PNL99667__46__1
   MetaNetX MNXR95770

196. Methylpshophonic acid abc transporter (MEPNabcpp)
   Methylphosphonic acid [periplasm] + ATP [cytoplasm] + H2O [cytoplasm] => H+ [cytoplasm] + Methylphosphonic acid [cytoplasm] + ADP [cytoplasm] + Phosphate [cytoplasm]
   Genes: G_PNL95765__46__1 and G_PNL95763__46__1 and (G_PNL95764__46__1 or G_PNL95764__46__1)

197. 3-(3-hydroxyphenyl)propionate transport via proton symport, reversible (periplasm) (HPPPNt2rpp)
   H+ [periplasm] + 3-(3-hydroxy-phenyl)propionate [periplasm] <=> H+ [cytoplasm] + 3-(3-hydroxy-phenyl)propionate [cytoplasm]
   Genes: G_PNL95870__46__1
   Rhea 28910, 28907; MetaNetX MNXR100696

198. 3-hydroxycinnamic acid transport via proton symport, reversible (periplasm) (HCINNMt2rpp)
   H+ [periplasm] + 3-hydroxycinnamic acid [periplasm] <=> H+ [cytoplasm] + 3-hydroxycinnamic acid [cytoplasm]
   Genes: G_PNL95870__46__1
   MetaNetX MNXR100570

199. Deoxyinosine transport in via proton symport (periplasm) (DINSt2pp)
   Deoxyinosine [periplasm] + H+ [periplasm] => H+ [cytoplasm] + Deoxyinosine [cytoplasm]
   Genes: G_PNL96547__46__1
   Rhea 29971, 29972; MetaNetX MNXR97465

200. F- efflux transport (Ftpp)
   Fluoride [cytoplasm] => Fluoride [periplasm]
   Genes: G_PNL98235__46__1

201. Na+/Proline-L symporter (periplasm) (PROt4pp)
   Sodium [periplasm] + L-Proline [periplasm] => L-Proline [cytoplasm] + Sodium [cytoplasm]
   Genes: G_PNL94397__46__1
   Rhea 28968, 28969; MetaNetX MNXR103197

202. Indole transport via proton symport, irreversible (periplasm) (INDOLEt2pp)
   H+ [cytoplasm] + Indole [cytoplasm] => H+ [periplasm] + Indole [periplasm]
   Genes: G_PNL97871__46__1 and G_PNL97872__46__1 and G_PNL94184__46__1
   Rhea 29228, 29227; MetaNetX MNXR100835

203. L-aspartate transport via ABC system (periplasm) (ASPabcpp), EC 3.6.3.21
   ATP [cytoplasm] + L-Aspartate [periplasm] + H2O [cytoplasm] => H+ [cytoplasm] + L-Aspartate [cytoplasm] + ADP [cytoplasm] + Phosphate [cytoplasm]
   Genes: (G_PNL94650__46__1 or G_PNL94158__46__1) and (G_PNL94652__46__1 or G_PNL94160__46__1 or G_PNL97263__46__1 or G_PNL95794__46__1 or G_PNL95205__46__1 or G_PNL94974__46__1) and (G_PNL94651__46__1 or G_PNL94159__46__1 or G_PNL94079__46__1 or G_PNL97375__46__1) and G_PNL94649__46__1
   Rhea 29039, 29040; MetaNetX MNXR96103

204. L-glutamate transport via ABC system (periplasm) (GLUabcpp), EC 3.6.3.21
   ATP [cytoplasm] + H2O [cytoplasm] + L-Glutamate [periplasm] => H+ [cytoplasm] + ADP [cytoplasm] + Phosphate [cytoplasm] + L-Glutamate [cytoplasm]
   Genes: G_PNL94650__46__1 and G_PNL94652__46__1 and G_PNL94651__46__1 and G_PNL94649__46__1
   Rhea 29038, 29035; MetaNetX MNXR100299

205. Maltose transport via ABC system (periplasm) (MALTabcpp), EC 3.6.3.19
   Maltose [periplasm] + ATP [cytoplasm] + H2O [cytoplasm] => H+ [cytoplasm] + Maltose [cytoplasm] + ADP [cytoplasm] + Phosphate [cytoplasm]
   Genes: G_PNL94603__46__1 and G_PNL94121__46__1 and G_PNL99454__46__1 and G_PNL94069__46__1 and G_PNL94067__46__1 and G_PNL98975__46__1 and G_PNL98395__46__1 and G_PNL98142__46__1 and G_PNL97269__46__1 and G_PNL97358__46__1 and G_PNL97662__46__1 and G_PNL97015__46__1 and G_PNL95851__46__1 and G_PNL95838__46__1 and G_PNL95128__46__1 and G_PNL95127__46__1
   Rhea 22134, 22135; MetaNetX MNXR101362

206. Maltohexaose transport via ABC system (periplasm) (MALTHXabcpp)
   ATP [cytoplasm] + H2O [cytoplasm] + Maltohexaose [periplasm] => H+ [cytoplasm] + ADP [cytoplasm] + Phosphate [cytoplasm] + Maltohexaose [cytoplasm]
   Genes: G_PNL94603__46__1 and G_PNL94121__46__1 and G_PNL99454__46__1 and G_PNL94069__46__1 and G_PNL94067__46__1 and G_PNL98975__46__1 and G_PNL98395__46__1 and G_PNL98142__46__1 and G_PNL97269__46__1 and G_PNL97358__46__1 and G_PNL97662__46__1 and G_PNL97015__46__1 and G_PNL95851__46__1 and G_PNL95838__46__1 and G_PNL95128__46__1 and G_PNL95127__46__1
   MetaNetX MNXR101353

207. Maltotriose transport via ABC system (periplasm) (MALTTRabcpp), EC 3.6.3
   ATP [cytoplasm] + Maltotriose [periplasm] + H2O [cytoplasm] => H+ [cytoplasm] + ADP [cytoplasm] + Phosphate [cytoplasm] + Maltotriose [cytoplasm]
   Genes: G_PNL94603__46__1 and G_PNL94121__46__1 and G_PNL99454__46__1 and G_PNL94069__46__1 and G_PNL94067__46__1 and G_PNL98975__46__1 and G_PNL98395__46__1 and G_PNL98142__46__1 and G_PNL97269__46__1 and G_PNL97358__46__1 and G_PNL97662__46__1 and G_PNL97015__46__1 and G_PNL95851__46__1 and G_PNL95838__46__1 and G_PNL95128__46__1 and G_PNL95127__46__1
   MetaNetX MNXR101358

208. Maltotetraose transport via ABC system (periplasm) (MALTTTRabcpp), EC 3.6.3
   Maltotetraose [periplasm] + ATP [cytoplasm] + H2O [cytoplasm] => H+ [cytoplasm] + ADP [cytoplasm] + Phosphate [cytoplasm] + Maltotetraose [cytoplasm]
   Genes: G_PNL94603__46__1 and G_PNL94121__46__1 and G_PNL99454__46__1 and G_PNL94069__46__1 and G_PNL94067__46__1 and G_PNL98975__46__1 and G_PNL98395__46__1 and G_PNL98142__46__1 and G_PNL97269__46__1 and G_PNL97358__46__1 and G_PNL97662__46__1 and G_PNL97015__46__1 and G_PNL95851__46__1 and G_PNL95838__46__1 and G_PNL95128__46__1 and G_PNL95127__46__1
   MetaNetX MNXR101360

209. D-xylose transport in via proton symport (periplasm) (XYLt2pp)
   H+ [periplasm] + D-Xylose [periplasm] => H+ [cytoplasm] + D-Xylose [cytoplasm]
   Genes: G_PNL97026__46__1
   Rhea 28959, 28960; MetaNetX MNXR105271

210. Thiamine transport via ABC system (periplasm) (THMabcpp)
   ATP [cytoplasm] + H2O [cytoplasm] + Thiamin [periplasm] => H+ [cytoplasm] + ADP [cytoplasm] + Phosphate [cytoplasm] + Thiamin [cytoplasm]
   Genes: G_PNL94628__46__1
   MetaNetX MNXR138862

211. Guanosine transport out via proton antiport (periplasm) (GSNt3pp)
   H+ [periplasm] + Guanosine [cytoplasm] => H+ [cytoplasm] + Guanosine [periplasm]
   Genes: G_PNL99781__46__1

212. Ethanesulfonate transport via ABC system (periplasm) (ETHSO3abcpp)
   ATP [cytoplasm] + H2O [cytoplasm] + Ethanesulfonate [periplasm] => H+ [cytoplasm] + ADP [cytoplasm] + Phosphate [cytoplasm] + Ethanesulfonate [cytoplasm]
   Genes: G_PNL94339__46__1 and G_PNL94344__46__1 and G_PNL94346__46__1
   MetaNetX MNXR97977

213. Deoxyuridine transport in via proton symport (periplasm) (DURIt2pp)
   H+ [periplasm] + Deoxyuridine [periplasm] => Deoxyuridine [cytoplasm] + H+ [cytoplasm]
   Genes: G_PNL96590__46__1
   Rhea 29970, 29969; MetaNetX MNXR97820

214. 3-phenylpropionate transport via proton symport, reversible (periplasm) (PPPNt2rpp)
   Phenylpropanoate [periplasm] + H+ [periplasm] <=> H+ [cytoplasm] + Phenylpropanoate [cytoplasm]
   Genes: G_PNL97218__46__1
   MetaNetX MNXR103135

215. Na+/Propionate symporter (periplasm) (PPAt4pp)
   Sodium [periplasm] + Propionate (n-C3:0) [periplasm] => Propionate (n-C3:0) [cytoplasm] + Sodium [cytoplasm]
   Genes: G_PNL96667__46__1
   MetaNetX MNXR103093

216. Adenosylcobalamin transport via ABC system (periplasm) (ADOCBLabcpp)
   ATP [cytoplasm] + Adenosylcobalamin [periplasm] + H2O [cytoplasm] => Adenosylcobalamin [cytoplasm] + H+ [cytoplasm] + ADP [cytoplasm] + Phosphate [cytoplasm]
   Genes: G_PNL95640__46__1 and G_PNL95641__46__1
   MetaNetX MNXR95471

217. Coprogen transport via ABC system (periplasm) (CPGNabcpp)
   ATP [cytoplasm] + H2O [cytoplasm] + Coprogen [periplasm] => H+ [cytoplasm] + ADP [cytoplasm] + Phosphate [cytoplasm] + Coprogen [cytoplasm]
   Genes: G_PNL95640__46__1 and G_PNL97324__46__1
   MetaNetX MNXR96873

218. L-histidine transport via ABC system (periplasm) (HISabcpp), EC 3.6.3.21
   L-Histidine [periplasm] + ATP [cytoplasm] + H2O [cytoplasm] => H+ [cytoplasm] + ADP [cytoplasm] + Phosphate [cytoplasm] + L-Histidine [cytoplasm]
   Genes: (G_PNL96687__46__1 and G_PNL99560__46__1) or G_PNL95625__46__1 or G_PNL95624__46__1
   Rhea 29893, 29894; MetaNetX MNXR100644

219. Orotate transport via proton symport (2 H) (periplasm) (OROTt2_2pp)
   2 H+ [periplasm] + Orotate [periplasm] => 2 H+ [cytoplasm] + Orotate [cytoplasm]
   Genes: G_PNL95502__46__1
   Rhea 29349, 29348; MetaNetX MNXR102229

220. D-alanyl-D-alanine (DalaDala) transport via ABC system (periplasm) (ALAALAabcpp)
   D-Alanyl-D-alanine [periplasm] + ATP [cytoplasm] + H2O [cytoplasm] => H+ [cytoplasm] + ADP [cytoplasm] + Phosphate [cytoplasm] + D-Alanyl-D-alanine [cytoplasm]
   MetaNetX MNXR95677

221. D-alanine transport in via proton symport (periplasm) (DALAt2pp)
   H+ [periplasm] + D-Alanine [periplasm] => H+ [cytoplasm] + D-Alanine [cytoplasm]
   Rhea 28903, 28904; MetaNetX MNXR97135

222. L-threonine transport via ABC system (periplasm) (THRabcpp)
   ATP [cytoplasm] + L-Threonine [periplasm] + H2O [cytoplasm] => L-Threonine [cytoplasm] + H+ [cytoplasm] + ADP [cytoplasm] + Phosphate [cytoplasm]
   Genes: (G_PNL98567__46__1 or G_PNL97546__46__1 or G_PNL97546__46__1 or G_PNL99754__46__1 or G_PNL96672__46__1 or G_PNL95107__46__1 or G_PNL95072__46__1) and (G_PNL97547__46__1 or G_PNL97617__46__1 or G_PNL96671__46__1 or G_PNL95988__46__1 or G_PNL95108__46__1 or G_PNL95073__46__1) and (G_PNL97548__46__1 or G_PNL96670__46__1 or G_PNL95109__46__1) and (G_PNL97549__46__1 or G_PNL96669__46__1 or G_PNL95110__46__1) and (G_PNL97550__46__1 or G_PNL97561__46__1)
   MetaNetX MNXR104849

223. L-threonine efflux transport via proton antiport (periplasm) (THRt2pp)
   L-Threonine [cytoplasm] + H+ [periplasm] => H+ [cytoplasm] + L-Threonine [periplasm]
   Genes: G_PNL95043__46__1
   Rhea 28997, 28998; MetaNetX MNXR104851

224. L-threonine  via sodium symport (periplasm) (THRt4pp)
   Sodium [periplasm] + L-Threonine [periplasm] => L-Threonine [cytoplasm] + Sodium [cytoplasm]
   Genes: G_PNL99731__46__1
   MetaNetX MNXR104842

225. L-threonine reversible transport via proton symport (periplasm) (THRt2rpp)
   H+ [periplasm] + L-Threonine [periplasm] => L-Threonine [cytoplasm] + H+ [cytoplasm]
   Genes: G_PNL97939__46__1 or G_PNL97790__46__1
   Rhea 28886, 28885; MetaNetX MNXR104850

226. Choline transport via ABC system (periplasm) (CHLabcpp)
   ATP [cytoplasm] + Choline [periplasm] + H2O [cytoplasm] => H+ [cytoplasm] + Choline [cytoplasm] + ADP [cytoplasm] + Phosphate [cytoplasm]
   Genes: G_PNL95995__46__1 and G_PNL95996__46__1 and G_PNL95997__46__1
   Rhea 38715, 38718; MetaNetX MNXR96691

227. Choline transport via proton antiport (periplasm) (CHLt3pp)
   H+ [periplasm] + Choline [cytoplasm] => H+ [cytoplasm] + Choline [periplasm]
   Genes: G_PNL99053__46__1

228. Choline transport via proton symport (periplasm) (CHLt2pp)
   H+ [periplasm] + Choline [periplasm] => H+ [cytoplasm] + Choline [cytoplasm]
   Genes: G_PNL98942__46__1
   Rhea 28843, 28845; MetaNetX MNXR96692

229. Formate transport via diffusion (cytoplasm to periplasm) (FORtppi)
   Formate [cytoplasm] => Formate [periplasm]
   Rhea 29681, 29680; MetaNetX MNXR99620

230. Formate transport via proton symport (uptake only, periplasm) (FORt2pp)
   H+ [periplasm] + Formate [periplasm] => H+ [cytoplasm] + Formate [cytoplasm]
   Genes: G_PNL95682__46__1
   MetaNetX MNXR99621

231. L-leucine transport via ABC system (periplasm) (LEUabcpp)
   ATP [cytoplasm] + H2O [cytoplasm] + L-Leucine [periplasm] => H+ [cytoplasm] + ADP [cytoplasm] + Phosphate [cytoplasm] + L-Leucine [cytoplasm]
   Genes: (G_PNL98567__46__1 or G_PNL97546__46__1 or G_PNL97546__46__1 or G_PNL99754__46__1 or G_PNL96672__46__1 or G_PNL95107__46__1 or G_PNL95072__46__1) and (G_PNL97547__46__1 or G_PNL97617__46__1 or G_PNL96671__46__1 or G_PNL95988__46__1 or G_PNL95108__46__1 or G_PNL95073__46__1) and (G_PNL97548__46__1 or G_PNL96670__46__1 or G_PNL95109__46__1) and (G_PNL97549__46__1 or G_PNL96669__46__1 or G_PNL95110__46__1) and (G_PNL97550__46__1 or G_PNL97561__46__1)
   Rhea 29810, 29808; MetaNetX MNXR101054

232. L-leucine transport out via proton antiport (periplasm) (LEUt3pp)
   H+ [periplasm] + L-Leucine [cytoplasm] => H+ [cytoplasm] + L-Leucine [periplasm]
   Genes: G_PNL96116__46__1

233. L-methionine transport via ABC system (periplasm) (METabcpp)
   ATP [cytoplasm] + L-Methionine [periplasm] + H2O [cytoplasm] => H+ [cytoplasm] + ADP [cytoplasm] + L-Methionine [cytoplasm] + Phosphate [cytoplasm]
   Genes: ((G_PNL94348__46__1 or G_PNL94340__46__1 or G_PNL99394__46__1 or G_PNL97533__46__1 or G_PNL96530__46__1 or G_PNL95053__46__1 or G_PNL94937__46__1) and (G_PNL94342__46__1 or G_PNL99396__46__1 or G_PNL99396__46__1)) or G_PNL94341__46__1 or G_PNL99395__46__1 or G_PNL96532__46__1
   Rhea 29780, 29779; MetaNetX MNXR101489

234. L-methionine tranport out via proton antiport (periplasm) (METt3pp)
   H+ [periplasm] + L-Methionine [cytoplasm] => H+ [cytoplasm] + L-Methionine [periplasm]
   Genes: G_PNL96116__46__1

235. L-serine via sodium symport (periplasm) (SERt4pp)
   Sodium [periplasm] + L-Serine [periplasm] => L-Serine [cytoplasm] + Sodium [cytoplasm]
   Rhea 29576, 29577; MetaNetX MNXR104346

236. L-serine export via facilitated transport (SERtpp)
   L-Serine [cytoplasm] => L-Serine [periplasm]
   Genes: G_PNL94647__46__1

237. L-serine reversible transport via proton symport (periplasm) (SERt2rpp)
   H+ [periplasm] + L-Serine [periplasm] => H+ [cytoplasm] + L-Serine [cytoplasm]
   Rhea 28888, 28887; MetaNetX MNXR104352

238. Glycine betaine transport via ABC system (periplasm) (GLYBabcpp)
   ATP [cytoplasm] + H2O [cytoplasm] + Glycine betaine [periplasm] => H+ [cytoplasm] + Glycine betaine [cytoplasm] + ADP [cytoplasm] + Phosphate [cytoplasm]
   Genes: G_PNL95996__46__1
   Rhea 32784, 32785; MetaNetX MNXR100314

239. Glycine betaine transport via proton antiport (periplasm) (GLYBt3pp)
   Glycine betaine [cytoplasm] + H+ [periplasm] => H+ [cytoplasm] + Glycine betaine [periplasm]
   Genes: G_PNL95996__46__1

240. Glycine betaine transport via proton symport (periplasm) (GLYBt2pp)
   H+ [periplasm] + Glycine betaine [periplasm] => H+ [cytoplasm] + Glycine betaine [cytoplasm]
   Genes: G_PNL98942__46__1
   MetaNetX MNXR100315

241. L-cysteine export via facilitated transport (CYStpp)
   L-Cysteine [cytoplasm] => L-Cysteine [periplasm]
   Genes: G_PNL94647__46__1 or G_PNL94916__46__1 or G_PNL94580__46__1 or G_PNL94538__46__1 or G_PNL94509__46__1 or G_PNL93927__46__1 or G_PNL98082__46__1 or G_PNL96492__46__1 or G_PNL96116__46__1 or G_PNL95046__46__1 or G_PNL94988__46__1 or G_PNL94988__46__1
   Rhea 29655, 29656; MetaNetX MNXR97029

242. L-cysteine uptake via ABC system (periplasm) (CYSabcpp), EC 3.6.3.21
   ATP [cytoplasm] + L-Cysteine [periplasm] + H2O [cytoplasm] => H+ [cytoplasm] + ADP [cytoplasm] + Phosphate [cytoplasm] + L-Cysteine [cytoplasm]
   Genes: G_PNL98385__46__1 and G_PNL95625__46__1 and G_PNL99560__46__1
   Rhea 32798, 32796; MetaNetX MNXR97025

243. L-cysteine export via ABC system (cytoplasm to periplasm) (CYSabc2pp), EC 3.6.3.21
   L-Cysteine [cytoplasm] + ATP [cytoplasm] + H2O [cytoplasm] => H+ [cytoplasm] + ADP [cytoplasm] + Phosphate [cytoplasm] + L-Cysteine [periplasm]
   Genes: G_PNL97952__46__1 and G_PNL94961__46__1
   Rhea 32796, 32797; MetaNetX MNXR97026

244. Uracil transport in via proton symport (periplasm) (URAt2pp)
   H+ [periplasm] + Uracil [periplasm] => H+ [cytoplasm] + Uracil [cytoplasm]
   Genes: G_PNL95855__46__1 or G_PNL95855__46__1
   Rhea 29242, 29239; MetaNetX MNXR105148

245. Uracil export via facillitated diffusion (periplasm) (URAtpp)
   Uracil [cytoplasm] => Uracil [periplasm]

246. Glutathione export via ABC system (cytoplasm to periplasm) (GTHRDabc2pp)
   Reduced glutathione [cytoplasm] + ATP [cytoplasm] + H2O [cytoplasm] => H+ [cytoplasm] + ADP [cytoplasm] + Phosphate [cytoplasm] + Reduced glutathione [periplasm]
   Genes: G_PNL94962__46__1 and (G_PNL94961__46__1 or G_PNL94961__46__1)
   Rhea 29788, 29791; MetaNetX MNXR100447

247. Reduced glutathione via ABC system (periplasm) (GTHRDabcpp)
   ATP [cytoplasm] + H2O [cytoplasm] + Reduced glutathione [periplasm] => H+ [cytoplasm] + Reduced glutathione [cytoplasm] + ADP [cytoplasm] + Phosphate [cytoplasm]
   Genes: G_PNL98802__46__1 and G_PNL98803__46__1 and (G_PNL98805__46__1 or G_PNL98805__46__1 or G_PNL98805__46__1 or G_PNL97880__46__1) and G_PNL98804__46__1
   Rhea 29788, 29787; MetaNetX MNXR100448

248. L-lysine transport out via proton antiport (cytoplasm to periplasm) (LYSt3pp)
   H+ [periplasm] + L-Lysine [cytoplasm] => H+ [cytoplasm] + L-Lysine [periplasm]
   Genes: G_PNL95926__46__1 or G_PNL94916__46__1 or G_PNL94580__46__1 or G_PNL94538__46__1 or G_PNL94509__46__1 or G_PNL93927__46__1 or G_PNL98082__46__1 or G_PNL96492__46__1 or G_PNL96116__46__1 or G_PNL95046__46__1 or G_PNL94988__46__1 or G_PNL94988__46__1
   MetaNetX MNXR101267

249. L-lysine transport in via proton symport (periplasm) (LYSt2pp)
   H+ [periplasm] + L-Lysine [periplasm] => H+ [cytoplasm] + L-Lysine [cytoplasm]
   Genes: G_PNL97595__46__1 or G_PNL97177__46__1
   Rhea 28913, 28914; MetaNetX MNXR101266

250. L-lysine transport via ABC system (periplasm) (LYSabcpp), EC 3.6.3.21
   ATP [cytoplasm] + H2O [cytoplasm] + L-Lysine [periplasm] => H+ [cytoplasm] + ADP [cytoplasm] + Phosphate [cytoplasm] + L-Lysine [cytoplasm]
   Genes: G_PNL96687__46__1 and G_PNL99560__46__1 and G_PNL95625__46__1
   Rhea 29887, 29888; MetaNetX MNXR101265

251. L-arginine transport out via proton antiport (cytoplasm to periplasm) (ARGt3pp)
   L-Arginine [cytoplasm] + H+ [periplasm] => H+ [cytoplasm] + L-Arginine [periplasm]
   Genes: G_PNL95926__46__1 or G_PNL94916__46__1
   MetaNetX MNXR95954

252. Arginine/agmatine antiport (periplasm) (ARGAGMt7pp)
   Agmatine [cytoplasm] + L-Arginine [periplasm] <=> L-Arginine [cytoplasm] + Agmatine [periplasm]
   Genes: G_PNL99306__46__1
   Rhea 29654, 29653; MetaNetX MNXR95938

253. L-arginine transport via ABC system (periplasm) (ARGabcpp), EC 3.6.3.21
   ATP [cytoplasm] + H2O [cytoplasm] + L-Arginine [periplasm] => H+ [cytoplasm] + L-Arginine [cytoplasm] + ADP [cytoplasm] + Phosphate [cytoplasm]
   Genes: (G_PNL97750__46__1 and G_PNL99560__46__1 and G_PNL95625__46__1) or (G_PNL96687__46__1 and G_PNL99560__46__1 and G_PNL97322__46__1 and G_PNL97750__46__1 and G_PNL97323__46__1)
   Rhea 29880, 29882; MetaNetX MNXR95952

254. Glycine transport in via proton symport (periplasm) (GLYt2pp)
   H+ [periplasm] + Glycine [periplasm] => H+ [cytoplasm] + Glycine [cytoplasm]
   Genes: G_PNL98942__46__1
   Rhea 28901, 28902; MetaNetX MNXR100368

255. Glycine transport via facillitated diffusion (GLYtpp)
   Glycine [cytoplasm] <=> Glycine [periplasm]
   Genes: G_PNL96738__46__1

256. Spermidine transport out via proton antiport (periplasm) (SPMDt3pp)
   H+ [periplasm] + Spermidine [cytoplasm] => H+ [cytoplasm] + Spermidine [periplasm]
   Genes: G_PNL99053__46__1
   Rhea 28737, 28738; MetaNetX MNXR104497

257. Spermidine transport via ABC system (periplasm) (SPMDabcpp), EC 3.6.3.31
   ATP [cytoplasm] + Spermidine [periplasm] + H2O [cytoplasm] => H+ [cytoplasm] + ADP [cytoplasm] + Phosphate [cytoplasm] + Spermidine [cytoplasm]
   Genes: (G_PNL98469__46__1 and G_PNL98466__46__1 and G_PNL95950__46__1 and G_PNL98467__46__1) or G_PNL95949__46__1
   Rhea 30000, 29999; MetaNetX MNXR104494

258. Inosine transport in via proton symport (periplasm) (INSt2pp)
   H+ [periplasm] + Inosine [periplasm] => H+ [cytoplasm] + Inosine [cytoplasm]
   Genes: G_PNL94619__46__1 and G_PNL94616__46__1
   Rhea 29965, 29964; MetaNetX MNXR100850

259. Inosine transport out via proton antiport (perisplasm) (INSt3pp)
   H+ [periplasm] + Inosine [cytoplasm] => H+ [cytoplasm] + Inosine [periplasm]
   Genes: G_PNL99781__46__1